SRR9222124.asm1 (Gibbons-Lab/2021_microbiome_course_data): Nucleotides
Organism: an organism or community that the file does not name
5 reactions and 2 genes.
The model file names no subsystems; reactions are grouped by the subsystem or pathway that their identifiers have in BiGG, VMH, KEGG or MetaCyc, so a group may be only a fragment of its pathway.

1. Adenylate kinase (d form)
   DAMP + DATP ⇌ 2 DADP  (cytosol)
   Genes: k79_89_56

2. ADPglucose diphosphatase, EC 3.6.1.13, 3.6.1.21, 3.6.1.9
   ADPglucose + H2O → AMP + D-Glucose 1-phosphate + 2 H+  (cytosol)
   Genes: k79_97_71

3. Adenylate kinase
   CMP + CTP ⇌ 2 CDP  (cytosol)
   Genes: k79_89_56

4. Adenylate kinase
   CTP + DCMP ⇌ CDP + DCDP  (cytosol)
   Genes: k79_89_56

5. Sulfate adenylyltransferase, EC 2.7.7.4
   ATP + H+ + Sulfate → Adenosine 5'-phosphosulfate + Diphosphate  (cytosol)